# Porphyrin Metabolism (SMP0435927)

Organism: Escherichia coli (strain SMS-3-5 / SECEC)
Category: Metabolite Pathway / Metabolic

## Description
The metabolism of porphyrin begins with with glutamic acid being processed by an ATP-driven glutamyl-tRNA synthetase by interacting with hydrogen ion and tRNA(Glu), resulting in amo, pyrophosphate and L-glutamyl-tRNA(Glu) Glutamic acid. Glutamic acid can be obtained as a result of L-glutamate metabolism pathway, glutamate / aspartate : H+ symporter GltP, glutamate:sodium symporter or a glutamate / aspartate ABC transporter . L-glutamyl-tRNA(Glu) Glutamic acid interacts with a NADPH glutamyl-tRNA reductase resulting in a NADP, a tRNA(Glu) and a (S)-4-amino-5-oxopentanoate. This compound interacts with a glutamate-1-semialdehyde aminotransferase resulting a 5-aminolevulinic acid. This compound interacts with a porphobilinogen synthase resulting in a hydrogen ion, water and porphobilinogen. The latter compound interacts with water resulting in hydroxymethylbilane synthase resulting in ammonium, and hydroxymethylbilane. Hydroxymethylbilane can either be dehydrated to produce uroporphyrinogen I or interact with a uroporphyrinogen III synthase resulting in a water molecule and a uroporphyrinogen III. Uroporphyrinogen I interacts with hydrogen ion through a uroporphyrinogen decarboxylase resulting in a carbon dioxide and a coproporphyrinogen I Uroporphyrinogen III can be metabolized into precorrin by interacting with a S-adenosylmethionine through a siroheme synthase resulting in hydrogen ion, an s-adenosylhomocysteine and a precorrin-1. On the other hand, Uroporphyrinogen III interacts with hydrogen ion through a uroporphyrinogen decarboxylase resulting in a carbon dioxide and a Coproporphyrinogen III. Precorrin-1 reacts with a S-adenosylmethionine through a siroheme synthase resulting in a S-adenosylhomocysteine and a Precorrin-2. The latter compound is processed by a NAD dependent uroporphyrin III C-methyltransferase [multifunctional] resulting in a NADH and a sirohydrochlorin. This compound then interacts with Fe 2+ uroporphyrin III C-methyltransferase [multifunctional] resulting in a hydrogen ion and a siroheme. The siroheme is then processed in sulfur metabolism pathway. Uroporphyrinogen III can be processed in anaerobic or aerobic condition. Anaerobic: Uroporphyrinogen III interacts with an oxygen molecule, a hydrogen ion through a coproporphyrinogen III oxidase resulting in water, carbon dioxide and protoporphyrinogen IX. The latter compound then interacts with an 3 oxygen molecule through a protoporphyrinogen oxidase resulting in 3 hydrogen peroxide and a Protoporphyrin IX Aerobic: Uroporphyrinogen III reacts with S-adenosylmethionine through a coproporphyrinogen III dehydrogenase resulting in carbon dioxide, 5-deoxyadenosine, L-methionine and protoporphyrinogen IX. The latter compound interacts with a meanquinone through a protoporphyrinogen oxidase resulting in protoporphyrin IX. The protoporphyrin IX interacts with Fe 2+ through a ferrochelatase resulting in a hydrogen ion and a ferroheme b. The ferroheme b can either be incorporated into the oxidative phosphorylation as a cofactor of the enzymes involved in that pathway or it can interact with hydrogen peroxide through a catalase HPII resulting in a heme D. Heme D can then be incorporated into the oxidative phosphyrlation pathway as a cofactor of the enzymes involved in that pathway. Ferroheme b can also interact with water and a farnesyl pyrophosphate through a heme O synthase resulting in a release of pyrophosphate and heme O. Heme O is then incorporated into the Oxidative phosphorylation pathway.

## References
PMID 3015933, PMID 2201777, PMID 9205837, PMID 2548996, PMID 2664455, PMID 1569081, PMID 2656410, PMID 2464127, PMID 9278503, PMID 3529035, PMID 3054815, PMID 1379743